The Consensus Genome-Scale Metabolic Model of Yeast (hongzhonglu/digital_cell_course): Arginine biosynthesis
Organism: Saccharomyces cerevisiae S288C
8 reactions and 7 genes.

1. acetylglutamate kinase, EC 1.2.1.38, 2.7.2.8
   ATP + N-acetyl-L-glutamate → ADP + N-acetyl-L-gamma-glutamyl phosphate  (mitochondrion)
   Genes: ARG56 [YER069W]

2. N-acetyl-g-glutamyl-phosphate reductase, EC 1.2.1.38, 2.7.2.8
   H+ + N-acetyl-L-gamma-glutamyl phosphate + NADPH → 2-acetamido-5-oxopentanoate + NADP(+) + phosphate  (mitochondrion)
   Genes: ARG56 [YER069W]

3. acteylornithine transaminase, EC 2.6.1.11
   2-acetamido-5-oxopentanoate + L-glutamate → 2-oxoglutarate + N(2)-acetyl-L-ornithine  (mitochondrion)
   Genes: ARG8 [YOL140W]

4. ornithine transacetylase, EC 2.3.1.1, 2.3.1.35
   L-glutamate + N(2)-acetyl-L-ornithine → N-acetyl-L-glutamate + ornithine  (mitochondrion)
   Genes: ARG7 [YMR062C]

5. arginase, EC 3.5.3.1
   H2O + L-arginine → ornithine + urea  (cytoplasm)
   Genes: CAR1 [YPL111W]

6. ornithine carbamoyltransferase, EC 2.1.3.3
   carbamoyl phosphate + ornithine → H+ + L-citrulline + phosphate  (cytoplasm)
   Genes: ARG3 [YJL088W]

7. argininosuccinate synthase, EC 6.3.4.5
   ATP + L-aspartate + L-citrulline ⇌ (N(omega)-L-arginino)succinic acid + AMP + diphosphate + H+  (cytoplasm)
   Genes: ARG1 [YOL058W]
   Evidence: PMID 35347
   Note: MetaNetX ID curated (PR #220)

8. argininosuccinate lyase, EC 4.3.2.1
   (N(omega)-L-arginino)succinic acid ⇌ fumarate + L-arginine  (cytoplasm)
   Genes: ARG4 [YHR018C]
   Note: MetaNetX ID curated (PR #220)

Genes: ARG56, ARG8, CAR1, ARG4, ARG1, ARG3, ARG7